A KEGG organism pathway
Organism: Allostella vacuolata (Prokaryotes > Bacteria > Alphaproteobacteria > Allostella) (part 2 of 2)
The steps and any description are KEGG's general ones. This genome's genes are matched to them by orthology.

Further reactions:
- D-Fructose 6-phosphate <=> D-Fructose 1,6-bisphosphate. Diphosphate + D-Fructose 6-phosphate <=> Orthophosphate + D-Fructose 1,6-bisphosphate (R00764, EC 2.7.1.90). Catalysed by ATP-dependent phosphofructokinase / diphosphate-dependent phosphofructokinase: pfkA.
- D-Ribose 5-phosphate <=> 5-Phospho-alpha-D-ribose 1-diphosphate. ATP + D-Ribose 5-phosphate <=> AMP + 5-Phospho-alpha-D-ribose 1-diphosphate (R01049, EC 2.7.6.1). Catalysed by ribose-phosphate pyrophosphokinase: prs (STVA_47820), prsA (STVA_48150).
- D-Lysine <=> 6-Amino-2-oxohexanoate. D-Lysine + 2-Oxo acid <=> 6-Amino-2-oxohexanoate + D-Amino acid (R02851, EC 2.6.1.21). Catalysed by D-alanine transaminase: STVA_29390.
- L-Serine <=> O-Acetyl-L-serine. L-Serine + Acetyl-CoA <=> O-Acetyl-L-serine + CoA (R00586, EC 2.3.1.30). Catalysed by serine O-acetyltransferase: STVA_24090.
- Hydrogen sulfide + O-Acetyl-L-serine <=> Acetate + L-Cysteine. O-Acetyl-L-serine + Hydrogen sulfide <=> L-Cysteine + Acetate (R00897, EC 2.5.1.47). Catalysed by cysteine synthase: STVA_38510.
- L-Serine <=> 5,10-Methylenetetrahydromethanopterin. L-Serine + 5,6,7,8-Tetrahydromethanopterin <=> 5,10-Methylenetetrahydromethanopterin + Glycine + H2O (R09099, EC 2.1.2.1). Catalysed by glycine hydroxymethyltransferase: glyA_1, glyA_2.
- 2-Phospho-D-glycerate <=> 3-Phospho-D-glycerate (R01518, EC 5.4.2.12). Catalysed by 2,3-bisphosphoglycerate-independent phosphoglycerate mutase: gpmI (STVA_06430).
- alpha-D-Glucose 6-phosphate <=> beta-D-Fructose 6-phosphate (R02740, EC 5.3.1.9). Catalysed by glucose-6-phosphate isomerase: STVA_52610.
- 3-Fumarylpyruvate <=> Fumarate + Pyruvate. 3-Fumarylpyruvate + H2O <=> Fumarate + Pyruvate (R01085, EC 3.7.1.20). Catalysed by fumarylpyruvate hydrolase: STVA_53450.
- 4-Hydroxybenzoate <=> Phenol. 4-Hydroxybenzoate <=> Phenol + CO2 (R01238, EC 4.1.1.61). Catalysed by flavin prenyltransferase: ubiX (STVA_41170).
- 3,4-Dihydroxybenzoate <=> 3-Carboxy-cis,cis-muconate. 3,4-Dihydroxybenzoate + Oxygen <=> 3-Carboxy-cis,cis-muconate (R01631, EC 1.13.11.3). Catalysed by protocatechuate 3,4-dioxygenase, alpha subunit: pcaG (STVA_49160); protocatechuate 3,4-dioxygenase, beta subunit: pcaH (STVA_49170), pcxB (STVA_51600).
- Formate <=> CO2. Formate + NAD+ <=> H+ + CO2 + NADH (R00519, EC 1.17.1.9). Catalysed by formate dehydrogenase major subunit: fdsA (STVA_04100); formate dehydrogenase iron-sulfur subunit: fdsB (STVA_04090); formate dehydrogenase subunit delta: STVA_04120; formate dehydrogenase subunit gamma: fdsG (STVA_04080).
- 4-Hydroxybenzoate <=> 3,4-Dihydroxybenzoate. 4-Hydroxybenzoate + Oxygen + NADPH + H+ <=> 3,4-Dihydroxybenzoate + NADP+ + H2O (R01298, EC 1.14.13.2). Catalysed by p-hydroxybenzoate 3-monooxygenase: pobA (STVA_42980).
- 2,3-Dihydroxytoluene <=> 2-Hydroxy-6-keto-2,4-heptadienoate. 2,3-Dihydroxytoluene + Oxygen <=> 2-Hydroxy-6-keto-2,4-heptadienoate (R04089, EC 1.13.11.2). Catalysed by catechol 2,3-dioxygenase: STVA_42970.
- (2R,3S)-2,3-Dimethylmalate <=> Pyruvate. (2R,3S)-2,3-Dimethylmalate <=> Propanoate + Pyruvate (R01355, EC 4.1.3.32). Catalysed by 2,3-dimethylmalate lyase: bcpA_1 (STVA_12400), bcpA_2 (STVA_27150).
- S-(Hydroxymethyl)glutathione <=> S-Formylglutathione. S-(Hydroxymethyl)glutathione + NAD+ <=> S-Formylglutathione + NADH + H+ (R06983, EC 1.1.1.284). Catalysed by S-(hydroxymethyl)glutathione dehydrogenase / alcohol dehydrogenase: STVA_20900, STVA_26020.
- S-Formylglutathione <=> Formate. S-Formylglutathione + H2O <=> Formate + Glutathione (R00527, EC 3.1.2.12). Catalysed by S-formylglutathione hydrolase: STVA_26030.
- Methylamine <=> N-Methyl-L-glutamate. Methylamine + L-Glutamate <=> Ammonia + N-Methyl-L-glutamate (R01586, EC 2.1.1.21). Catalysed by methylamine---glutamate N-methyltransferase subunit A: STVA_53760; methylamine---glutamate N-methyltransferase subunit B: STVA_53770; methylamine---glutamate N-methyltransferase subunit C: STVA_53780.
- N-Methyl-L-glutamate <=> Formaldehyde. N-Methyl-L-glutamate + Acceptor + H2O <=> L-Glutamate + Formaldehyde + Reduced acceptor (R00609, EC 1.5.99.5). Catalysed by methylglutamate dehydrogenase subunit A: STVA_49700; methylglutamate dehydrogenase subunit B: soxD_3 (STVA_49710); methylglutamate dehydrogenase subunit C: soxA2 (STVA_49720); methylglutamate dehydrogenase subunit D: STVA_49730.
- D-Gluconic acid <=> 6-Phospho-D-gluconate. ATP + D-Gluconic acid <=> ADP + 6-Phospho-D-gluconate (R01737, EC 2.7.1.12). Catalysed by gluconokinase: STVA_23480.
- 2-Dehydro-3-deoxy-D-gluconate <=> (4S)-4,6-Dihydroxy-2,5-dioxohexanoate. 2-Dehydro-3-deoxy-D-gluconate + NAD+ <=> (4S)-4,6-Dihydroxy-2,5-dioxohexanoate + NADH + H+ (R01542, EC 1.1.1.127). Catalysed by 2-dehydro-3-deoxy-D-gluconate 5-dehydrogenase: kduD_1 (STVA_00200).
- L-Aspartate 4-semialdehyde <=> (2S,4S)-4-Hydroxy-2,3,4,5-tetrahydrodipicolinate. L-Aspartate 4-semialdehyde + Pyruvate <=> (2S,4S)-4-Hydroxy-2,3,4,5-tetrahydrodipicolinate + H2O (R10147, EC 4.3.3.7). Catalysed by 4-hydroxy-tetrahydrodipicolinate synthase: STVA_11550, dapA_1 (STVA_11580), dapA_2 (STVA_16240), STVA_30990, STVA_31000, STVA_36470.
- 3-Hydroxypimeloyl-CoA <=> 3-Oxopimeloyl-CoA. 3-Hydroxypimeloyl-CoA + NAD+ <=> 3-Oxopimeloyl-CoA + NADH + H+ (R05305, EC 1.1.1.35). Catalysed by 3-hydroxyacyl-CoA dehydrogenase: STVA_08410, STVA_17800.
- 3-Oxopimeloyl-CoA <=> Glutaryl-CoA. 3-Oxopimeloyl-CoA + CoA <=> Glutaryl-CoA + Acetyl-CoA (R05586, EC 2.3.1.16). Catalysed by acetyl-CoA acyltransferase: STVA_17790.
- Xanthine <=> Urate. Xanthine + NAD+ + H2O <=> Urate + NADH + H+ (R02103, EC 1.17.1.4). Catalysed by xanthine dehydrogenase YagR molybdenum-binding subunit: STVA_25980; xanthine dehydrogenase YagS FAD-binding subunit: STVA_25970; xanthine dehydrogenase FAD-binding subunit: STVA_22860; xanthine dehydrogenase YagT iron-sulfur-binding subunit: STVA_25960.
- (S)-Allantoin <=> Allantoate. (S)-Allantoin + H2O <=> Allantoate (R02425, EC 3.5.2.5). Catalysed by allantoinase: STVA_02410, STVA_14590, STVA_52360.
- Urea <=> HCO3- + Ammonia. Urea + 2 H2O <=> HCO3- + 2 Ammonia (R13420, EC 3.5.1.5). Catalysed by urease subunit alpha: ureC (STVA_00850); urease subunit gamma/beta: ureAB (STVA_00840).
- Ammonia <=> L-Glutamine. ATP + L-Glutamate + Ammonia <=> ADP + Orthophosphate + L-Glutamine (R00253, EC 6.3.1.2). Catalysed by glutamine synthetase: STVA_19580, STVA_22650, STVA_30020, STVA_50730, glnT (STVA_53790).
- (S)-Allantoin <=> (R)(-)-Allantoin (R03925, EC 5.1.99.3). Catalysed by allantoin racemase: STVA_02460, STVA_21090.
- Acrylic acid <=> Propenoyl-CoA. Acetyl-CoA + Acrylic acid <=> Acetate + Propenoyl-CoA (R05509, EC 2.8.3.12). Catalysed by glutaconate CoA-transferase, subunit A: gctA (STVA_30400); glutaconate CoA-transferase, subunit B: STVA_30410.
- Acrylic acid <=> Acrylamide. Acrylic acid + Ammonia <=> Acrylamide + H2O (R05551, EC 3.5.1.4). Catalysed by amidase: STVA_01450, bam (STVA_07400), STVA_32260, STVA_40750, STVA_44070, STVA_48410, STVA_50230, STVA_52500.
- Acrylamide <=> Acrylonitrile. Acrylamide <=> Acrylonitrile + H2O (R05379, EC 4.2.1.84). Catalysed by nitrile hydratase subunit alpha: STVA_25410, nthA (STVA_33710); nitrile hydratase subunit beta: STVA_25400, STVA_33720.
- 3'-Phosphoadenylyl sulfate <=> Adenylyl sulfate. 3'-Phosphoadenylyl sulfate + H2O <=> Adenylyl sulfate + Orthophosphate (R00508, EC 3.1.3.7). Catalysed by 3'(2'), 5'-bisphosphate nucleotidase: STVA_40630.
- Sulfite <=> Sulfate. Sulfite + Quinone + H2O <=> Sulfate + Hydroquinone (R11487, EC 1.8.5.6). Catalysed by sulfite dehydrogenase (quinone) subunit SoeA: STVA_30260; sulfite dehydrogenase (quinone) subunit SoeB: STVA_30270; sulfite dehydrogenase (quinone) subunit SoeC: STVA_30280.
- O-Succinyl-L-homoserine + Hydrogen sulfide <=> L-Homocysteine + Succinate (R01288, EC 2.5.1.48, 2.5.1.-). Catalysed by cystathionine gamma-synthase: metB (STVA_01700), STVA_03910; O-succinylhomoserine sulfhydrylase: metZ_1 (STVA_09690), metZ_2 (STVA_09710).
- S-Sulfanylglutathione <=> Sulfite. S-Sulfanylglutathione + Oxygen + H2O <=> Glutathione + Sulfite (R08678, EC 1.13.11.18). Catalysed by sulfur dioxygenase: STVA_42780.
- Thiosulfate <=> Sulfite. Thiosulfate + Cyanide ion <=> Sulfite + Thiocyanate (R01931, EC 2.8.1.1). Catalysed by thiosulfate/3-mercaptopyruvate sulfurtransferase: STVA_38530, STVA_45470.
- Parapyruvate <=> Pyruvate. Parapyruvate <=> 2 Pyruvate (R00008, EC 4.1.3.17). Catalysed by 4-hydroxy-4-methyl-2-oxoglutarate aldolase: STVA_31790.
- D-Glucose 1-phosphate <=> UDP-glucose. UTP + D-Glucose 1-phosphate <=> Diphosphate + UDP-glucose (R00289, EC 2.7.7.9). Catalysed by UTP--glucose-1-phosphate uridylyltransferase: STVA_16400.
- UDP-glucose <=> UDP-glucuronate. UDP-glucose + H2O + 2 NAD+ <=> UDP-glucuronate + 2 NADH + 2 H+ (R00286, EC 1.1.1.22). Catalysed by UDPglucose 6-dehydrogenase: STVA_16410.
- 4-Carboxy-4-hydroxy-2-oxoadipate <=> Pyruvate + Oxaloacetate. 4-Carboxy-4-hydroxy-2-oxoadipate <=> Oxaloacetate + Pyruvate (R00350, EC 4.1.3.17). Catalysed by 4-hydroxy-4-methyl-2-oxoglutarate aldolase: STVA_31790.
- O-Phospho-L-serine <=> L-Serine. O-Phospho-L-serine + H2O <=> L-Serine + Orthophosphate (R00582, EC 3.1.3.3). Catalysed by phosphoserine phosphatase: STVA_24670.
- Ethanol <=> Acetaldehyde. Ethanol + NAD+ <=> Acetaldehyde + NADH + H+ (R00754, EC 1.1.1.1). Catalysed by S-(hydroxymethyl)glutathione dehydrogenase / alcohol dehydrogenase: STVA_20900, STVA_26020; alcohol dehydrogenase, propanol-preferring: STVA_19270.
- D-Fructose 1-phosphate <=> Glycerone phosphate. D-Fructose 1-phosphate <=> Glycerone phosphate + D-Glyceraldehyde (R02568, EC 4.1.2.13). Catalysed by fructose-bisphosphate aldolase, class I: STVA_01370.
- D-Glucono-1,5-lactone <=> D-Gluconic acid. D-Glucono-1,5-lactone + H2O <=> D-Gluconic acid (R01519, EC 3.1.1.17). Catalysed by gluconolactonase: STVA_00890, STVA_03940, STVA_25200, STVA_26440, STVA_31570, STVA_33240.
- beta-D-Glucose <=> beta-D-Glucose 6-phosphate. ATP + beta-D-Glucose <=> ADP + beta-D-Glucose 6-phosphate (R01600, EC 2.7.1.2). Catalysed by glucokinase: glk (STVA_27750); glucokinase: STVA_19180.
- alpha-D-Glucose <=> alpha-D-Glucose 6-phosphate. ATP + alpha-D-Glucose <=> ADP + alpha-D-Glucose 6-phosphate (R01786, EC 2.7.1.2). Catalysed by glucokinase: glk; glucokinase: STVA_19180.
- Butanoyl-CoA <=> Crotonoyl-CoA. Butanoyl-CoA + FAD <=> FADH2 + Crotonoyl-CoA (R01175, EC 1.3.8.1). Catalysed by butyryl-CoA dehydrogenase: STVA_39160.
- Benzoyl phosphate <=> Benzoate. Benzoyl phosphate + H2O <=> Benzoate + Orthophosphate (R01421, EC 3.6.1.7). Catalysed by acylphosphatase: acyP (STVA_39240).
- Pyridoxamine <=> Pyridoxal. Pyridoxamine + H2O + Oxygen <=> Pyridoxal + Ammonia + Hydrogen peroxide (R01710, EC 1.4.3.5). Catalysed by pyridoxamine 5'-phosphate oxidase: pdxH (STVA_05740).
- Pyridoxine <=> Pyridoxal. Pyridoxine + Oxygen <=> Pyridoxal + Hydrogen peroxide (R01711, EC 1.4.3.5). Catalysed by pyridoxamine 5'-phosphate oxidase: pdxH.
- L-Homoserine <=> O-Phospho-L-homoserine. ATP + L-Homoserine <=> ADP + O-Phospho-L-homoserine (R01771, EC 2.7.1.39). Catalysed by homoserine kinase type II: thrB (STVA_54460).
- O-Phospho-L-homoserine <=> L-Threonine. O-Phospho-L-homoserine + H2O <=> L-Threonine + Orthophosphate (R01466, EC 4.2.3.1). Catalysed by threonine synthase: STVA_47750, STVA_51590.
- L-Threonine <=> Glycine. L-Threonine <=> Glycine + Acetaldehyde (R00751, EC 4.1.2.48). Catalysed by threonine aldolase: STVA_03180, STVA_22130, STVA_23110, STVA_50070.
- L-Homoserine <=> L-Aspartate 4-semialdehyde. L-Homoserine + NAD+ <=> L-Aspartate 4-semialdehyde + NADH + H+ (R01773, EC 1.1.1.3). Catalysed by homoserine dehydrogenase: STVA_27590.
- L-Homoserine <=> L-Aspartate 4-semialdehyde. L-Homoserine + NADP+ <=> L-Aspartate 4-semialdehyde + NADPH + H+ (R01775, EC 1.1.1.3). Catalysed by homoserine dehydrogenase: STVA_27590.
- L-Homoserine <=> O-Succinyl-L-homoserine. Succinyl-CoA + L-Homoserine <=> CoA + O-Succinyl-L-homoserine (R01777, EC 2.3.1.46). Catalysed by homoserine O-acetyltransferase/O-succinyltransferase: STVA_20890, STVA_26560, STVA_32230, metX (STVA_54840); homoserine O-succinyltransferase/O-acetyltransferase: metA (STVA_41930).
- Testosterone <=> Androstenedione. Testosterone + NAD+ <=> Androstenedione + NADH + H+ (R01836, EC 1.1.1.51). Catalysed by 3(or 17)beta-hydroxysteroid dehydrogenase: STVA_17970.
- Testosterone <=> Androstenedione. Testosterone + NADP+ <=> Androstenedione + NADPH + H+ (R01838, EC 1.1.1.51). Catalysed by 3(or 17)beta-hydroxysteroid dehydrogenase: STVA_17970.
- 2-Dehydro-3-deoxy-L-rhamnonate <=> 2,4-Diketo-3-deoxy-L-fuconate. 2-Dehydro-3-deoxy-L-rhamnonate + NAD+ <=> 2,4-Diketo-3-deoxy-L-fuconate + NADH + H+ (R11339, EC 1.1.1.401). Catalysed by 2-dehydro-3-deoxy-L-rhamnonate dehydrogenase (NAD+): fabG_3 (STVA_30890).
- 2,4-Diketo-3-deoxy-L-fuconate <=> (S)-Lactate. 2,4-Diketo-3-deoxy-L-fuconate + H2O <=> (S)-Lactate + Pyruvate (R10691, EC 3.7.1.26). Catalysed by 2,4-didehydro-3-deoxy-L-rhamnonate hydrolase: STVA_30630.
- Cyclohexanone <=> epsilon-Caprolactone. Cyclohexanone + Oxygen + NADPH + H+ <=> epsilon-Caprolactone + NADP+ + H2O (R02231, EC 1.14.13.22). Catalysed by cyclohexanone monooxygenase: STVA_38440.
- epsilon-Caprolactone <=> 6-Hydroxyhexanoic acid. epsilon-Caprolactone + H2O <=> 6-Hydroxyhexanoic acid (R03751, EC 3.1.1.17). Catalysed by gluconolactonase: STVA_00890, STVA_03940, STVA_25200, STVA_26440, STVA_31570, STVA_33240.
- N-Succinyl-LL-2,6-diaminoheptanedioate <=> LL-2,6-Diaminoheptanedioate. N-Succinyl-LL-2,6-diaminoheptanedioate + H2O <=> Succinate + LL-2,6-Diaminoheptanedioate (R02734, EC 3.5.1.18). Catalysed by succinyl-diaminopimelate desuccinylase: STVA_20770, STVA_21340, STVA_21450, STVA_29990, dapE (STVA_47340).
- LL-2,6-Diaminoheptanedioate <=> meso-2,6-Diaminoheptanedioate (R02735, EC 5.1.1.7). Catalysed by diaminopimelate epimerase: dapF (STVA_54400).
- meso-2,6-Diaminoheptanedioate <=> L-Lysine. meso-2,6-Diaminoheptanedioate <=> L-Lysine + CO2 (R00451, EC 4.1.1.20). Catalysed by diaminopimelate decarboxylase: lysA (STVA_02260).
- L-Fuculose 1-phosphate <=> (S)-Lactaldehyde + Glycerone phosphate. L-Fuculose 1-phosphate <=> Glycerone phosphate + (S)-Lactaldehyde (R02262, EC 4.1.2.17). Catalysed by L-fuculose-phosphate aldolase: STVA_08860, STVA_10000.
- 2-Hydroxycyclohexan-1-one <=> 1-Oxa-2-oxo-3-hydroxycycloheptane. NADPH + 2-Hydroxycyclohexan-1-one + H+ + Oxygen <=> NADP+ + 1-Oxa-2-oxo-3-hydroxycycloheptane + H2O (R06622, EC 1.14.13.22). Catalysed by cyclohexanone monooxygenase: STVA_38440.
- 2-Carboxy-2,5-dihydro-5-oxofuran-2-acetate <=> 3-Carboxy-cis,cis-muconate (R03307, EC 5.5.1.2). Catalysed by 3-carboxy-cis,cis-muconate cycloisomerase: pcaB (STVA_27760).
- 2-Carboxy-2,5-dihydro-5-oxofuran-2-acetate <=> 2-Oxo-2,3-dihydrofuran-5-acetate. 2-Carboxy-2,5-dihydro-5-oxofuran-2-acetate <=> 2-Oxo-2,3-dihydrofuran-5-acetate + CO2 (R03470, EC 4.1.1.44). Catalysed by 4-carboxymuconolactone decarboxylase: pcaC_1 (STVA_00690), pcaC_2 (STVA_05500), pcaC_3 (STVA_46380).
- D-Allose 6-phosphate <=> D-Allulose 6-phosphate (R09030, EC 5.3.1.6). Catalysed by ribose 5-phosphate isomerase B: STVA_31190.
- 3-Hydroxy-3-(4-methylpent-3-en-1-yl)glutaryl-CoA <=> 7-Methyl-3-oxo-6-octenoyl-CoA. 3-Hydroxy-3-(4-methylpent-3-en-1-yl)glutaryl-CoA <=> 7-Methyl-3-oxo-6-octenoyl-CoA + Acetate (R08090, EC 4.1.3.4). Catalysed by hydroxymethylglutaryl-CoA lyase: STVA_10370, liuE (STVA_17180), hmgcL (STVA_31940), STVA_46130.
- 7-Methyl-3-oxo-6-octenoyl-CoA <=> 5-Methylhex-4-enoyl-CoA + Acetyl-CoA. 7-Methyl-3-oxo-6-octenoyl-CoA + CoA <=> 5-Methylhex-4-enoyl-CoA + Acetyl-CoA (R08091, EC 2.3.1.16). Catalysed by acetyl-CoA acyltransferase: STVA_17790.
- (2E)-5-Methylhexa-2,4-dienoyl-CoA <=> 3-Hydroxy-5-methylhex-4-enoyl-CoA. (2E)-5-Methylhexa-2,4-dienoyl-CoA + H2O <=> 3-Hydroxy-5-methylhex-4-enoyl-CoA (R08093, EC 4.2.1.17). Catalysed by enoyl-CoA hydratase: STVA_55140.
- 5-Methyl-3-oxo-4-hexenoyl-CoA <=> 3-Methylcrotonyl-CoA. 5-Methyl-3-oxo-4-hexenoyl-CoA + CoA <=> 3-Methylcrotonyl-CoA + Acetyl-CoA (R08095, EC 2.3.1.16). Catalysed by acetyl-CoA acyltransferase: STVA_17790.
- 4-Hydroxyphenylglyoxylate <=> 4-Hydroxybenzaldehyde. 4-Hydroxyphenylglyoxylate <=> 4-Hydroxybenzaldehyde + CO2 (R02672, EC 4.1.1.7). Catalysed by benzoylformate decarboxylase: mdlC (STVA_22560).
- 2-Aminoethylphosphonate <=> Phosphonoacetaldehyde. 2-Aminoethylphosphonate + Pyruvate <=> Phosphonoacetaldehyde + L-Alanine (R04152, EC 2.6.1.37). Catalysed by 2-aminoethylphosphonate-pyruvate transaminase: phnW (STVA_36680).
- O-Phospho-L-serine <=> 3-Phosphonooxypyruvate. O-Phospho-L-serine + 2-Oxoglutarate <=> 3-Phosphonooxypyruvate + L-Glutamate (R04173, EC 2.6.1.52). Catalysed by phosphoserine aminotransferase: STVA_50090.
- 2,3,4,5-Tetrahydrodipicolinate <=> (2S,4S)-4-Hydroxy-2,3,4,5-tetrahydrodipicolinate. 2,3,4,5-Tetrahydrodipicolinate + NAD+ + H2O <=> (2S,4S)-4-Hydroxy-2,3,4,5-tetrahydrodipicolinate + NADH + H+ (R04198, EC 1.17.1.8). Catalysed by 4-hydroxy-tetrahydrodipicolinate reductase: dapB (STVA_03220).
- 2,3,4,5-Tetrahydrodipicolinate <=> (2S,4S)-4-Hydroxy-2,3,4,5-tetrahydrodipicolinate. 2,3,4,5-Tetrahydrodipicolinate + NADP+ + H2O <=> (2S,4S)-4-Hydroxy-2,3,4,5-tetrahydrodipicolinate + NADPH + H+ (R04199, EC 1.17.1.8). Catalysed by 4-hydroxy-tetrahydrodipicolinate reductase: dapB.
- 3-Chloro-cis,cis-muconate <=> Protoanemonin. 3-Chloro-cis,cis-muconate <=> Protoanemonin + Hydrochloric acid + CO2 (R05390, EC 5.5.1.1). Catalysed by muconate cycloisomerase: STVA_06510.
- Protoanemonin <=> cis-Acetylacrylate. Protoanemonin + H2O <=> cis-Acetylacrylate (R05510, EC 3.1.1.45). Catalysed by carboxymethylenebutenolidase: STVA_07930, STVA_13720, STVA_44270, STVA_51270, STVA_53180.
- 2-Pyrone-4,6-dicarboxylate <=> (1E)-4-Oxobut-1-ene-1,2,4-tricarboxylate. 2-Pyrone-4,6-dicarboxylate + H2O <=> (1E)-4-Oxobut-1-ene-1,2,4-tricarboxylate (R04277, EC 3.1.1.57). Catalysed by 2-pyrone-4,6-dicarboxylate lactonase: STVA_09650.
- 2,3,4,5-Tetrahydrodipicolinate <=> N-Succinyl-2-L-amino-6-oxoheptanedioate. Succinyl-CoA + 2,3,4,5-Tetrahydrodipicolinate + H2O <=> CoA + N-Succinyl-2-L-amino-6-oxoheptanedioate (R04365, EC 2.3.1.117). Catalysed by 2,3,4,5-tetrahydropyridine-2,6-dicarboxylate N-succinyltransferase: dapD (STVA_47350).
- N-Succinyl-LL-2,6-diaminoheptanedioate <=> N-Succinyl-2-L-amino-6-oxoheptanedioate. N-Succinyl-LL-2,6-diaminoheptanedioate + 2-Oxoglutarate <=> N-Succinyl-2-L-amino-6-oxoheptanedioate + L-Glutamate (R04475, EC 2.6.1.17). Catalysed by acetylornithine/N-succinyldiaminopimelate aminotransferase: argD (STVA_02980); N-succinyldiaminopimelate aminotransferase: STVA_19540.
- cis-4-Carboxymethylenebut-2-en-4-olide <=> 2-Maleylacetate. cis-4-Carboxymethylenebut-2-en-4-olide + H2O <=> 2-Maleylacetate (R03893, EC 3.1.1.45). Catalysed by carboxymethylenebutenolidase: STVA_07930, STVA_13720, STVA_44270, STVA_51270, STVA_53180.
- 3-Sulfocatechol <=> 2-Hydroxymuconate. 3-Sulfocatechol + Oxygen + H2O <=> 2-Hydroxymuconate + Sulfite (R07795, EC 1.13.11.2). Catalysed by catechol 2,3-dioxygenase: STVA_42970.
- Chloroacetaldehyde <=> Chloroacetic acid. Chloroacetaldehyde + NAD+ + H2O <=> Chloroacetic acid + NADH + H+ (R05286, EC 1.2.1.3). Catalysed by aldehyde dehydrogenase (NAD+): STVA_14500, STVA_31420.
- Chloroacetic acid <=> Glycolate. Chloroacetic acid + H2O <=> Glycolate + Hydrochloric acid (R05287, EC 3.8.1.2, 3.8.1.3). Catalysed by 2-haloacid dehalogenase: STVA_15420, STVA_23560, STVA_32400, STVA_54020; haloacetate dehalogenase: STVA_27330.
- 4-Methylmuconolactone <=> 3-Methyl-cis,cis-hexadienedioate (R05300, EC 5.5.1.1). Catalysed by muconate cycloisomerase: STVA_06510.
- trans-3-Chloro-2-propene-1-ol <=> trans-3-Chloroallyl aldehyde. trans-3-Chloro-2-propene-1-ol + NAD+ <=> trans-3-Chloroallyl aldehyde + NADH + H+ (R05233, EC 1.1.1.1). Catalysed by S-(hydroxymethyl)glutathione dehydrogenase / alcohol dehydrogenase: STVA_20900, STVA_26020; alcohol dehydrogenase, propanol-preferring: STVA_19270.
- trans-3-Chloroallyl aldehyde <=> trans-3-Chloroacrylic acid. trans-3-Chloroallyl aldehyde + H2O <=> trans-3-Chloroacrylic acid + 2 H+ (R05237, EC 1.2.1.3). Catalysed by aldehyde dehydrogenase (NAD+): STVA_14500, STVA_31420.
- cis-3-Chloro-2-propene-1-ol <=> cis-3-Chloroallyl aldehyde. cis-3-Chloro-2-propene-1-ol + NAD+ <=> cis-3-Chloroallyl aldehyde + NADH + H+ (R05234, EC 1.1.1.1). Catalysed by S-(hydroxymethyl)glutathione dehydrogenase / alcohol dehydrogenase: STVA_20900, STVA_26020; alcohol dehydrogenase, propanol-preferring: STVA_19270.
- cis-3-Chloroallyl aldehyde <=> cis-3-Chloroacrylic acid. cis-3-Chloroallyl aldehyde + H2O <=> cis-3-Chloroacrylic acid + 2 H+ (R05238, EC 1.2.1.3). Catalysed by aldehyde dehydrogenase (NAD+): STVA_14500, STVA_31420.
- 2,4-Dichlorophenoxyacetate <=> 2,4-Dichlorophenol. 2,4-Dichlorophenoxyacetate + 2-Oxoglutarate + Oxygen <=> 2,4-Dichlorophenol + Glyoxylate + Succinate + CO2 (R05419, EC 1.14.11.-). Catalysed by 2,4-dichlorophenoxyacetate dioxygenase: tfdA_1 (STVA_09950), tfdA_2 (STVA_18050), tfdA_3 (STVA_25650).
- 3-Vinylcatechol <=> 2-Hydroxy-6-oxoocta-2,4,7-trienoate. 3-Vinylcatechol + Oxygen <=> 2-Hydroxy-6-oxoocta-2,4,7-trienoate (R05404, EC 1.13.11.2). Catalysed by catechol 2,3-dioxygenase: STVA_42970.
- Benzoylacetyl-CoA <=> Benzoyl-CoA. Benzoylacetyl-CoA + CoA <=> Benzoyl-CoA + Acetyl-CoA (R05506, EC 2.3.1.16). Catalysed by acetyl-CoA acyltransferase: STVA_17790.
- 4-Chlorophenoxyacetate <=> 4-Chlorophenol. 4-Chlorophenoxyacetate + 2-Oxoglutarate + Oxygen <=> 4-Chlorophenol + Glyoxylate + Succinate + CO2 (R05493, EC 1.14.11.-). Catalysed by 2,4-dichlorophenoxyacetate dioxygenase: tfdA_1, tfdA_2, tfdA_3.
- 4-Chlorocatechol <=> 5-Chloro-2-hydroxymuconic semialdehyde. 4-Chlorocatechol + Oxygen <=> 5-Chloro-2-hydroxymuconic semialdehyde (R05406, EC 1.13.11.2). Catalysed by catechol 2,3-dioxygenase: STVA_42970.
- Lactoyl-CoA <=> (S)-Lactate. Lactoyl-CoA + Acetate <=> (S)-Lactate + Acetyl-CoA (R05508, EC 2.8.3.1). Catalysed by propionate CoA-transferase: STVA_11650.
- cis-2-Chloro-4-carboxymethylenebut-2-en-1,4-olide <=> 2-Chloromaleylacetate. cis-2-Chloro-4-carboxymethylenebut-2-en-1,4-olide + H2O <=> 2-Chloromaleylacetate (R05511, EC 3.1.1.45). Catalysed by carboxymethylenebutenolidase: STVA_07930, STVA_13720, STVA_44270, STVA_51270, STVA_53180.
- trans-4-Carboxymethylenebut-2-en-4-olide <=> 2-Maleylacetate. trans-4-Carboxymethylenebut-2-en-4-olide + H2O <=> 2-Maleylacetate (R06838, EC 3.1.1.45). Catalysed by carboxymethylenebutenolidase: STVA_07930, STVA_13720, STVA_44270, STVA_51270, STVA_53180.
- 1-Carboxybiuret <=> Urea-1,3-dicarboxylate. 1-Carboxybiuret + H2O <=> Urea-1,3-dicarboxylate + Ammonia (R12333, EC 3.5.1.131). Catalysed by 1-carboxybiuret hydrolase: STVA_06280.
- Urea-1-carboxylate <=> CO2. Urea-1-carboxylate + H2O <=> 2 CO2 + 2 Ammonia (R00005, EC 3.5.1.54). Catalysed by allophanate hydrolase: STVA_06300.
- Biuret <=> Urea-1-carboxylate. Biuret + H2O <=> Urea-1-carboxylate + Ammonia (R05563, EC 3.5.1.84). Catalysed by biuret amidohydrolase: STVA_19560.
- (R)-Limonene <=> Limonene-1,2-epoxide. (R)-Limonene + NADH + Oxygen + H+ <=> Limonene-1,2-epoxide + NAD+ + H2O (R06398, EC 1.14.13.107). Catalysed by limonene 1,2-monooxygenase: STVA_13500.
- 2,5-Dichloro-carboxymethylenebut-2-en-4-olide <=> 2,5-Dichloro-4-oxohex-2-enedioate. 2,5-Dichloro-carboxymethylenebut-2-en-4-olide + H2O <=> 2,5-Dichloro-4-oxohex-2-enedioate (R06835, EC 3.1.1.45). Catalysed by carboxymethylenebutenolidase: STVA_07930, STVA_13720, STVA_44270, STVA_51270, STVA_53180.
- 1-Hydroxymethylnaphthalene <=> 1-Naphthaldehyde. 1-Hydroxymethylnaphthalene + NAD+ <=> 1-Naphthaldehyde + NADH + H+ (R06917, EC 1.1.1.1). Catalysed by S-(hydroxymethyl)glutathione dehydrogenase / alcohol dehydrogenase: STVA_20900, STVA_26020; alcohol dehydrogenase, propanol-preferring: STVA_19270.
- (2-Naphthyl)methanol <=> 2-Naphthaldehyde. (2-Naphthyl)methanol + NAD+ <=> 2-Naphthaldehyde + NADH + H+ (R06927, EC 1.1.1.1). Catalysed by S-(hydroxymethyl)glutathione dehydrogenase / alcohol dehydrogenase: STVA_20900, STVA_26020; alcohol dehydrogenase, propanol-preferring: STVA_19270.
- Phenylacetonitrile <=> 2-Phenylacetamide. Phenylacetonitrile + H2O <=> 2-Phenylacetamide (R07854, EC 4.2.1.84). Catalysed by nitrile hydratase subunit alpha: STVA_25410, nthA; nitrile hydratase subunit beta: STVA_25400, STVA_33720.
- 2-Phenylacetamide <=> Phenylacetic acid. 2-Phenylacetamide + H2O <=> Phenylacetic acid + Ammonia (R02540, EC 3.5.1.4). Catalysed by amidase: STVA_01450, bam, STVA_32260, STVA_40750, STVA_44070, STVA_48410, STVA_50230, STVA_52500.
- alpha-Oxo-benzeneacetic acid <=> Benzaldehyde. alpha-Oxo-benzeneacetic acid <=> Benzaldehyde + CO2 (R01764, EC 4.1.1.7). Catalysed by benzoylformate decarboxylase: mdlC.
- Bromoxynil <=> 3,5-Dibromo-4-hydroxybenzamide. Bromoxynil + H2O <=> 3,5-Dibromo-4-hydroxybenzamide (R07780, EC 4.2.1.84). Catalysed by nitrile hydratase subunit alpha: STVA_25410, nthA; nitrile hydratase subunit beta: STVA_25400, STVA_33720.
- Benzonitrile <=> Benzamide. Benzonitrile + H2O <=> Benzamide (R05596, EC 4.2.1.84). Catalysed by nitrile hydratase subunit alpha: STVA_25410, nthA; nitrile hydratase subunit beta: STVA_25400, STVA_33720.
- Benzamide <=> Benzoate. Benzamide + H2O <=> Benzoate + Ammonia (R05590, EC 3.5.1.4). Catalysed by amidase: STVA_01450, bam, STVA_32260, STVA_40750, STVA_44070, STVA_48410, STVA_50230, STVA_52500.
- Trinitrotoluene <=> 4-Hydroxylamino-2,6-dinitrotoluene. Trinitrotoluene + 2 NADPH + 2 H+ <=> 4-Hydroxylamino-2,6-dinitrotoluene + 2 NADP+ + H2O (R08014, EC 1.-.-.-). Catalysed by N-ethylmaleimide reductase: STVA_17330.
- Trinitrotoluene <=> 4-Hydroxylamino-2,6-dinitrotoluene. Trinitrotoluene + 2 NADH + 2 H+ <=> 4-Hydroxylamino-2,6-dinitrotoluene + 2 NAD+ + H2O (R08017, EC 1.-.-.-). Catalysed by N-ethylmaleimide reductase: STVA_17330.
- Trinitrotoluene <=> 2-Hydroxylamino-4,6-dinitrotoluene. Trinitrotoluene + 2 NADH + 2 H+ <=> 2-Hydroxylamino-4,6-dinitrotoluene + 2 NAD+ + H2O (R08042, EC 1.-.-.-). Catalysed by N-ethylmaleimide reductase: STVA_17330.
- Links (R)-(+)-Citronellal and Citronellate. (R)-(+)-Citronellal + NAD+ + H2O <=> Citronellate + NADH + H+ (R08087, EC 1.2.1.-). Catalysed by citronellol/citronellal dehydrogenase: STVA_23390.
- Links (S)-(-)-Citronellal and Citronellate. (S)-(-)-Citronellal + NAD+ + H2O <=> Citronellate + NADH + H+ (R08096, EC 1.2.1.-). Catalysed by citronellol/citronellal dehydrogenase: STVA_23390.
- 5-Fluoromuconolactone <=> 2-Maleylacetate. 5-Fluoromuconolactone + H2O <=> 2-Maleylacetate + Hydrofluoric acid (R08120, EC 3.1.1.45). Catalysed by carboxymethylenebutenolidase: STVA_07930, STVA_13720, STVA_44270, STVA_51270, STVA_53180.
- 3-Fluoro-cis,cis-muconate <=> 4-Fluoromuconolactone (R08116, EC 5.5.1.1). Catalysed by muconate cycloisomerase: STVA_06510.
- 4-Fluoromuconolactone <=> 2-Maleylacetate. 4-Fluoromuconolactone + H2O <=> 2-Maleylacetate + Hydrofluoric acid (R08121, EC 3.1.1.45). Catalysed by carboxymethylenebutenolidase: STVA_07930, STVA_13720, STVA_44270, STVA_51270, STVA_53180.
- L-Fucose <=> L-Fucono-1,5-lactone. L-Fucose + NAD+ <=> L-Fucono-1,5-lactone + NADH + H+ (R08926, EC 1.1.1.122). Catalysed by D-threo-aldose 1-dehydrogenase: STVA_11660.
- 2-Dehydro-3-deoxy-L-fuconate <=> 2,4-Diketo-3-deoxy-L-fuconate. 2-Dehydro-3-deoxy-L-fuconate + NAD+ <=> 2,4-Diketo-3-deoxy-L-fuconate + NADH + H+ (R10690, EC 1.1.1.434). Catalysed by 2-dehydro-3-deoxy-L-fuconate 4-dehydrogenase: STVA_30620.
- 2,3,5-Trichlorodienelactone <=> 2,3,5-Trichloromaleylacetate. 2,3,5-Trichlorodienelactone + H2O <=> 2,3,5-Trichloromaleylacetate (R09136, EC 3.1.1.45). Catalysed by carboxymethylenebutenolidase: STVA_07930, STVA_13720, STVA_44270, STVA_51270, STVA_53180.
- 3-Chloro-2-methyldienelactone <=> 3-Chloro-2-methylmaleylacetate. 3-Chloro-2-methyldienelactone + H2O <=> 3-Chloro-2-methylmaleylacetate (R09220, EC 3.1.1.45). Catalysed by carboxymethylenebutenolidase: STVA_07930, STVA_13720, STVA_44270, STVA_51270, STVA_53180.
- 2-Chloro-5-methyl-cis-dienelactone <=> 2-Chloro-5-methylmaleylacetate. 2-Chloro-5-methyl-cis-dienelactone + H2O <=> 2-Chloro-5-methylmaleylacetate (R09222, EC 3.1.1.45). Catalysed by carboxymethylenebutenolidase: STVA_07930, STVA_13720, STVA_44270, STVA_51270, STVA_53180.
- (S)-Limonene <=> (4S)-Limonene-1,2-epoxide. (S)-Limonene + NADH + H+ + Oxygen <=> (4S)-Limonene-1,2-epoxide + NAD+ + H2O (R09385, EC 1.14.13.107). Catalysed by limonene 1,2-monooxygenase: STVA_13500.
- (S)-Limonene <=> (4S)-Limonene-1,2-epoxide. (S)-Limonene + NADPH + Oxygen + H+ <=> (4S)-Limonene-1,2-epoxide + NADP+ + H2O (R09389, EC 1.14.13.107). Catalysed by limonene 1,2-monooxygenase: STVA_13500.
- (R)-Limonene <=> Limonene-1,2-epoxide. (R)-Limonene + NADPH + Oxygen + H+ <=> Limonene-1,2-epoxide + NADP+ + H2O (R09393, EC 1.14.13.107). Catalysed by limonene 1,2-monooxygenase: STVA_13500.
- Epiandrosterone <=> 5alpha-Androstane-3,17-dione. Epiandrosterone + NAD+ <=> 5alpha-Androstane-3,17-dione + NADH + H+ (R09956, EC 1.1.1.51). Catalysed by 3(or 17)beta-hydroxysteroid dehydrogenase: STVA_17970.
- Dehydroepiandrosterone <=> 5-Androstene-3,17-dione. Dehydroepiandrosterone + NAD+ <=> 5-Androstene-3,17-dione + NADH + H+ (R09957, EC 1.1.1.51). Catalysed by 3(or 17)beta-hydroxysteroid dehydrogenase: STVA_17970.
- Links beta-Citronellol and (R)-(+)-Citronellal. beta-Citronellol + NAD+ <=> (R)-(+)-Citronellal + NADH + H+ (R10125, EC 1.1.1.-). Catalysed by citronellol/citronellal dehydrogenase: STVA_23390.
- Links (-)-Citronellol and (S)-(-)-Citronellal. (-)-Citronellol + NAD+ <=> (S)-(-)-Citronellal + NADH + H+ (R10126, EC 1.1.1.-). Catalysed by citronellol/citronellal dehydrogenase: STVA_23390.
- D-Glucosaminate-6-phosphate <=> 2-Dehydro-3-deoxy-6-phospho-D-gluconate. D-Glucosaminate-6-phosphate <=> 2-Dehydro-3-deoxy-6-phospho-D-gluconate + Ammonia (R10408, EC 4.3.1.29). Catalysed by D-glucosaminate-6-phosphate ammonia-lyase: selA_2 (STVA_41080).
- Oxamate <=> Ammonia + Oxalate. Oxamate + H2O <=> Oxalate + Ammonia (R11617, EC 3.5.1.126). Catalysed by oxamate amidohydrolase: ggt_8 (STVA_48850).
- 3,24-Dioxocholest-4-en-26-oyl-CoA <=> 3-Oxochol-4-en-24-oyl-CoA. 3,24-Dioxocholest-4-en-26-oyl-CoA + CoA <=> 3-Oxochol-4-en-24-oyl-CoA + Propanoyl-CoA (R13467, EC 2.3.1.16). Catalysed by acetyl-CoA acyltransferase: STVA_17790.
- 3,22-Dioxochol-4-en-24-oyl-CoA <=> 3-Oxopregnene-20-carboxyl-CoA. 3,22-Dioxochol-4-en-24-oyl-CoA + CoA <=> 3-Oxopregnene-20-carboxyl-CoA + Acetyl-CoA (R13471, EC 2.3.1.16). Catalysed by acetyl-CoA acyltransferase: STVA_17790.
- 3-[(3aS,4S,5R,7aS)-5-Hydroxy-7a-methyl-1-oxooctahydro-1H-inden-4-yl]-3-oxopropanoyl-CoA <=> (3aS,4S,5R,7aS)-5-Hydroxy-7a-methyl-1-oxooctahydro-1H-indene-4-carboxyl-CoA + Acetyl-CoA. 3-[(3aS,4S,5R,7aS)-5-Hydroxy-7a-methyl-1-oxooctahydro-1H-inden-4-yl]-3-oxopropanoyl-CoA + CoA <=> (3aS,4S,5R,7aS)-5-Hydroxy-7a-methyl-1-oxooctahydro-1H-indene-4-carboxyl-CoA + Acetyl-CoA (R13479, EC 2.3.1.16). Catalysed by acetyl-CoA acyltransferase: STVA_17790.
- 9-Carboxy-6-methyl-3,7-dioxononanoyl-CoA <=> 7-Carboxy-4-methyl-5-oxoheptanoyl-CoA. 9-Carboxy-6-methyl-3,7-dioxononanoyl-CoA + CoA <=> 7-Carboxy-4-methyl-5-oxoheptanoyl-CoA + Acetyl-CoA (R13483, EC 2.3.1.16). Catalysed by acetyl-CoA acyltransferase: STVA_17790.

Other genes on the map:
- STVA_44900: alpha-methylacyl-CoA racemase [K01796; EC 5.1.99.4]
- STVA_24170: ferredoxin [K04755]
- STVA_44450: crotonase [K18383; EC 4.1.2.61]

The pathway described above: Microbial metabolism in diverse environments - Allostella vacuolata
KEGG pathway svc01120

Modules complete in this genome:
- Pentose phosphate pathway, non-oxidative phase, fructose-6P => ribose-5P (M00007)
- CAM (Crassulacean acid metabolism), dark (M00168)
- CAM (Crassulacean acid metabolism), light (M00169)
- Sulfide oxidation, sulfide => sulfur (M00985)
- Methylcitrate cycle (M00982)
